One subsystem of AGORA2 Enterococcus faecalis B1005, a genome-scale metabolic model of Enterococcus faecalis B1005, version 2.01: 12 reactions and 6 genes.

- Glyceraldehyde 3-phosphate + H+ + Pyruvate -> CO2 + 1-deoxy-D-xylulose 5-phosphate in the cytosol. 1-deoxy-D-xylulose 5-phosphate synthase (EC 4.1.3.37), no gene assigned.
- 1-deoxy-D-xylulose 5-phosphate + H+ + NADPH -> 2-C-methyl-D-erythritol 4-phosphate + NADP+ in the cytosol. 1-deoxy-D-xylulose reductoisomerase (EC 1.1.1.267), no gene assigned.
- 2-C-methyl-D-erythritol 4-phosphate + CTP + H+ -> 4-(cytidine 5-diphospho)-2-C-methyl-D-erythritol + Diphosphate in the cytosol. 2-C-methyl-D-erythritol 4-phosphate cytidylyltransferase (EC 2.7.7.60), encoded by SMW_RS14045.
- 4-(cytidine 5-diphospho)-2-C-methyl-D-erythritol + ATP -> 2-phospho-4-(cytidine 5-diphospho)-2-C-methyl-D-erythritol + ADP + H+ in the cytosol. 4-(cytidine 5-diphospho)-2-C-methyl-D-erythritol kinase (EC 2.7.1.148), encoded by SMW_RS04495.
- 2-phospho-4-(cytidine 5-diphospho)-2-C-methyl-D-erythritol -> 2-C-methyl-D-erythritol 2,4-cyclodiphosphate + CMP in the cytosol. 2-C-methyl-D-erythritol 2,4-cyclodiphosphate synthase (EC 4.6.1.12), encoded by SMW_RS04450.
- 2-C-methyl-D-erythritol 2,4-cyclodiphosphate + NADH -> 1-hydroxy-2-methyl-2-(E)-butenyl 4-diphosphate + H2O + NAD+ in the cytosol. 2C-methyl-D-erythritol 2,4 cyclodiphosphate dehydratase (EC 1.17.7.1), no gene assigned.
- 1-hydroxy-2-methyl-2-(E)-butenyl 4-diphosphate + H+ + NADH -> Dimethylallyl diphosphate + H2O + NAD+ in the cytosol. 1-hydroxy-2-methyl-2-(E)-butenyl 4-diphosphate reductase (dmpp) (EC 1.17.1.2), no gene assigned.
- 2-trans,6-trans,10-trans-geranylgeranyl diphosphate(3-) + Isopentenyl diphosphate -> all-trans-Pentaprenyl diphosphate + Diphosphate in the cytosol. geranylgeranyltranstransferase (EC 2.5.1.81), encoded by (SMW_RS13465 or SMW_RS19350) or SMW_RS19345.
- Isopentenyl diphosphate + all-trans-Pentaprenyl diphosphate -> all-trans-Hexaprenyl diphosphate + Diphosphate in the cytosol. trans-pentaprenyltranstransferase (EC 2.5.1.90), encoded by (SMW_RS19350 or SMW_RS13465) or SMW_RS19345.
- all-trans-Hexaprenyl diphosphate + Isopentenyl diphosphate -> all-trans-Heptaprenyl diphosphate + Diphosphate in the cytosol. trans-hexaprenyltranstransferase (EC 2.5.1.30), encoded by (SMW_RS13465 or SMW_RS19350) and SMW_RS19345.
- all-trans-Heptaprenyl diphosphate + Isopentenyl diphosphate -> all-trans-Octaprenyl diphosphate + Diphosphate in the cytosol. all-trans-Heptaprenyltransferase (EC 2.5.1.90), no gene assigned.
- Farnesyl diphosphate + 4 Isopentenyl diphosphate -> all-trans-Heptaprenyl diphosphate + 4 Diphosphate in the cytosol. prenyl transferase (EC 2.5.1.30), no gene assigned.

Subsystem: Terpenoid backbone biosynthesis